TRUNC_100 (petemeng/metagenomics-best-practices): succinate to plastoquinol oxidase
Organism: an organism or community that the file does not name
7 reactions and 2 genes.

reaction | equation | compartment | EC | gene rule | PMID
fumarate reductase | Fumarate + Menaquinol 8 -> Succinate + Menaquinone 8 | cytosol | 1.3.5.1 | TRUNC_100__k141_16170_11 or TRUNC_100__k141_29874_34 | -
fumarate reductase complex (i.e. FRD, involved in anaerobic respiration, repressed in aerobic respiration) | Succinate + Ubiquinone-8 -> Fumarate + Ubiquinol-8 | cytosol | 1.3.5.1 | TRUNC_100__k141_16170_11 or TRUNC_100__k141_29874_34 | -
fumarate reductase | Fumarate + 2-Demethylmenaquinol 8 -> Succinate + 2-Demethylmenaquinone 8 | cytosol | 1.3.5.1 | TRUNC_100__k141_16170_11 or TRUNC_100__k141_29874_34 | -
Succinic dehydrogenase | Succinate + Ubiquinone-6 -> Fumarate + Ubiquinol-6 | cytosol | 1.3.5.1 | TRUNC_100__k141_16170_11 or TRUNC_100__k141_29874_34 | -
fumarate reductase | Fumarate + Menaquinol6 -> Succinate + Menaquinone6 | cytosol | 1.3.5.1 | TRUNC_100__k141_16170_11 or TRUNC_100__k141_29874_34 | -
succinate dehydrogenase (menaquinol 7:0 proton) | Fumarate [cytosol] + mql7 [extracellular space] <-> Succinate [cytosol] + Menaquinone 7 [extracellular space] | several | 1.3.5.1 | TRUNC_100__k141_16170_11 or TRUNC_100__k141_29874_34 | -
succinate dehydrogenase (methylmenaquinol 7: 0proton) | Fumarate [cytosol] + methymenaquinol 7 [extracellular space] -> Succinate [cytosol] + methylmenaquinone 7 [extracellular space] | several | 1.3.5.1 | TRUNC_100__k141_16170_11 or TRUNC_100__k141_29874_34 | -

Genes: TRUNC_100__k141_16170_11, TRUNC_100__k141_29874_34